Transport, periplasmatic in Salmonella enterica subsp enterica serovar Enteritidis str 607307 2 (part 1 of 2)
Subsystem of AGORA2 Salmonella enterica subsp enterica serovar Enteritidis str 607307 2, a genome-scale metabolic model of Salmonella enterica subsp enterica serovar Enteritidis str 607307 2, version 2.01. It holds 406 reactions.

- (S)-propane-1,2-diol [extracellular space] <-> (S)-propane-1,2-diol [periplasm]. (S)-propane-1,2-diol diffusion extracellular to periplasm, no gene assigned.
- (S)-propane-1,2-diol [periplasm] <-> (S)-propane-1,2-diol [cytosol]. S-Propane-1,2-diol facilitated transport, periplasmatic, no gene assigned.
- 1,5-Diaminopentane [extracellular space] <-> 1,5-Diaminopentane [periplasm]. 1,5-Diaminopentane diffusion extracellular to periplasm, no gene assigned.
- 1,5-Diaminopentane [cytosol] + H+ [periplasm] + L-lysine [periplasm] <-> 1,5-Diaminopentane [periplasm] + H+ [cytosol] + L-lysine [cytosol]. Lysine/Cadaverine antiporter, periplasmatic, no gene assigned.
- H+ [periplasm] + L-lysine [periplasm] <-> H+ [cytosol] + L-lysine [cytosol]. L-lysine reversible transport via proton symport, periplasmatic, no gene assigned.
- H+ [periplasm] + L-lysine [cytosol] -> H+ [cytosol] + L-lysine [periplasm]. L-lysine transport out via proton antiport (cytoplasm to extracellular), periplasmatic, no gene assigned.
- L-lysine [extracellular space] <-> L-lysine [periplasm]. L-lysine diffusion extracellular to periplasm, no gene assigned.
- 1,5-Diaminopentane [cytosol] -> 1,5-Diaminopentane [periplasm]. 1,5-Diaminopentane (cadaverine) export, periplasmatic, no gene assigned.
- 2-Dehydro-3-deoxy-D-gluconate [extracellular space] <-> 2-Dehydro-3-deoxy-D-gluconate [periplasm]. 2-Dehydro-3-deoxy-D-gluconate diffusion extracellular to periplasm, no gene assigned.
- 2-Dehydro-3-deoxy-D-gluconate [periplasm] + H+ [periplasm] <-> 2-Dehydro-3-deoxy-D-gluconate [cytosol] + H+ [cytosol]. 2-dehydro-3-deoxy-D-gluconate transport via proton symport, reversible, periplasmatic, no gene assigned.
- 2-Demethylmenaquinone 8 [extracellular space] <-> 2-Demethylmenaquinone 8 [periplasm]. 2-Demethylmenaquinone 8 diffusion extracellular to periplasm, no gene assigned.
- 2-Demethylmenaquinone 8 [periplasm] + ATP [cytosol] + H2O [cytosol] -> 2-Demethylmenaquinone 8 [cytosol] + ADP [cytosol] + H+ [cytosol] + phosphate [cytosol]. 2-Demethylmenaquinone 8 uptake via ABC transporter, periplasmatic, no gene assigned.
- (3,4-dihydroxyphenyl)acetate [extracellular space] <-> (3,4-dihydroxyphenyl)acetate [periplasm]. (3,4-dihydroxyphenyl)acetate diffusion extracellular to periplasm, no gene assigned.
- (3,4-dihydroxyphenyl)acetate [periplasm] + H+ [periplasm] <-> (3,4-dihydroxyphenyl)acetate [cytosol] + H+ [cytosol]. (3,4-dihydroxyphenyl)acetate transport in via proton symport reversible, periplasmatic, no gene assigned.
- L-dopa [extracellular space] <-> L-dopa [periplasm]. L-dopa diffusion extracellular to periplasm, no gene assigned.
- L-dopa [periplasm] + Dopamine [cytosol] <-> L-dopa [cytosol] + Dopamine [periplasm]. L-Dopa/Dopamine antiport, periplasmatic, no gene assigned.
- Dopamine [extracellular space] <-> Dopamine [periplasm]. Dopamine diffusion extracellular to periplasm, no gene assigned.
- 3-Hydroxyphenylacetate [extracellular space] <-> 3-Hydroxyphenylacetate [periplasm]. 3-Hydroxyphenylacetate diffusion extracellular to periplasm, no gene assigned.
- 3-Hydroxyphenylacetate [periplasm] + H+ [periplasm] <-> 3-Hydroxyphenylacetate [cytosol] + H+ [cytosol]. 3-Hydroxyphenylacetate transport in via proton symport reversible, periplasmatic, no gene assigned.
- 4-Aminobutanoate [extracellular space] <-> 4-Aminobutanoate [periplasm]. 4-Aminobutanoate diffusion extracellular to periplasm, no gene assigned.
- 4-Aminobutanoate [periplasm] + H+ [periplasm] <-> 4-Aminobutanoate [cytosol] + H+ [cytosol]. Transport of 4-Aminobutyrate  via Proton Symport, Reversible, periplasmatic, no gene assigned.
- 5-Aminosalicylic Acid (Mesalamine) [extracellular space] <-> 5-Aminosalicylic Acid (Mesalamine) [periplasm]. 5-aminosalicylic acid (Mesalamine) diffusion extracellular to periplasm, no gene assigned.
- 5-Aminosalicylic Acid (Mesalamine) [periplasm] <-> 5-Aminosalicylic Acid (Mesalamine) [cytosol]. 5-aminosalicylic acid permease, periplasmatic, no gene assigned.
- 5-Fluorouracil [extracellular space] <-> 5-Fluorouracil [periplasm]. 5-Fluorouracil diffusion extracellular to periplasm, no gene assigned.
- 5-Fluorouracil [periplasm] <-> 5-Fluorouracil [cytosol]. 5-Fluorouracil transport via Faciliated Diffusion, periplasmatic, no gene assigned.
- 7-Aminoclonazepam [extracellular space] <-> 7-Aminoclonazepam [periplasm]. 7-Aminoclonazepam diffusion extracellular to periplasm, no gene assigned.
- N-Acetyl-5-Aminosalicylic Acid [cytosol] <-> N-Acetyl-5-Aminosalicylic Acid [periplasm]. N-Acetyl-5-Aminosalicylic Acid permease, periplasmatic, no gene assigned.
- N-Acetyl-5-Aminosalicylic Acid [extracellular space] <-> N-Acetyl-5-Aminosalicylic Acid [periplasm]. N-Acetyl-5-Aminosalicylic Acid diffusion extracellular to periplasm, no gene assigned.
- Acetaldehyde [extracellular space] <-> Acetaldehyde [periplasm]. acetaldehyde diffusion extracellular to periplasm, no gene assigned.
- Acetaldehyde [periplasm] <-> Acetaldehyde [cytosol]. Acetaldehyde Reversible Transport, periplasmatic, no gene assigned.
- N-acetyl-D-glucosamine [extracellular space] <-> N-acetyl-D-glucosamine [periplasm]. N-acetyl-D-glucosamine diffusion extracellular to periplasm, no gene assigned.
- N-acetyl-D-glucosamine [periplasm] + H+ [periplasm] -> N-acetyl-D-glucosamine [cytosol] + H+ [cytosol]. N-acetylglucosamine transport via proton symport irreversible, periplasmatic, no gene assigned.
- N-acetyl-D-glucosamine [periplasm] + Phosphoenolpyruvate [cytosol] -> N-acetyl-D-glucosamine 6-phosphate(2-) [cytosol] + Pyruvate [cytosol]. N-Acetyl-D-glucosamine transport via PEP:Pyr PTS, periplasmatic, no gene assigned.
- H+ [periplasm] + Pyruvate [periplasm] <-> H+ [cytosol] + Pyruvate [cytosol]. Transport of Pyruvate Reversible via Proton Symport, periplasmatic, no gene assigned.
- N-Acetylisoniazid [cytosol] <-> N-Acetylisoniazid [periplasm]. N-Acetylisoniazid permease, periplasmatic, no gene assigned.
- N-Acetylisoniazid [extracellular space] <-> N-Acetylisoniazid [periplasm]. N-Acetylisoniazid diffusion extracellular to periplasm, no gene assigned.
- N-acetylneuraminate [extracellular space] <-> N-acetylneuraminate [periplasm]. N-acetylneuraminate diffusion extracellular to periplasm, no gene assigned.
- N-acetylneuraminate [periplasm] + ATP [cytosol] + H2O [cytosol] -> N-acetylneuraminate [cytosol] + ADP [cytosol] + H+ [cytosol] + phosphate [cytosol]. N-acetylneuraminic acid uptake via ABC transporter, periplasmatic, no gene assigned.
- Acetate [extracellular space] <-> Acetate [periplasm]. acetate diffusion extracellular to periplasm, no gene assigned.
- Acetate [periplasm] <-> Acetate [cytosol]. acetate transporter, periplasmatic, no gene assigned.
- Adenine [extracellular space] <-> Adenine [periplasm]. Adenine diffusion extracellular to periplasm, no gene assigned.
- Adenosylcobalamin [extracellular space] <-> Adenosylcobalamin [periplasm]. Adenosylcobalamin diffusion extracellular to periplasm, no gene assigned.
- Adenosylcobalamin [periplasm] + ATP [cytosol] + H2O [cytosol] -> Adenosylcobalamin [cytosol] + ADP [cytosol] + H+ [cytosol] + phosphate [cytosol]. Adenosylcobalamin transport via ABC system, periplasmatic, no gene assigned.
- Adenosylcobalamin [cytosol] -> Adenosylcobalamin [periplasm]. Release of B12 by SIMPle Diffusion, periplasmatic, no gene assigned.
- 2-Oxoglutarate [extracellular space] <-> 2-Oxoglutarate [periplasm]. 2-Oxoglutarate diffusion extracellular to periplasm, no gene assigned.
- 2-Oxoglutarate [periplasm] + H+ [periplasm] <-> 2-Oxoglutarate [cytosol] + H+ [cytosol]. 2-oxoglutarate reversible transport via symport, periplasmatic, no gene assigned.
- L-alanyl-L-aspartate [extracellular space] <-> L-alanyl-L-aspartate [periplasm]. L-alanyl-L-aspartate diffusion extracellular to periplasm, no gene assigned.
- L-alanyl-L-aspartate [periplasm] + ATP [cytosol] + H2O [cytosol] -> ADP [cytosol] + L-alanyl-L-aspartate [cytosol] + H+ [cytosol] + phosphate [cytosol]. L-alanyl-L-aspartate transport via ABC system, periplasmatic, no gene assigned.
- L-alanyl-L-glutamine [extracellular space] <-> L-alanyl-L-glutamine [periplasm]. L-alanyl-L-glutamine diffusion extracellular to periplasm, no gene assigned.
- L-alanyl-L-glutamine [periplasm] + ATP [cytosol] + H2O [cytosol] -> ADP [cytosol] + L-alanyl-L-glutamine [cytosol] + H+ [cytosol] + phosphate [cytosol]. L-alanyl-L-glutamine transport via ABC system, periplasmatic, no gene assigned.
- L-alanyl-L-glutamate [extracellular space] <-> L-alanyl-L-glutamate [periplasm]. L-alanyl-L-glutamate diffusion extracellular to periplasm, no gene assigned.
- L-alanyl-L-glutamate [periplasm] + ATP [cytosol] + H2O [cytosol] -> ADP [cytosol] + L-alanyl-L-glutamate [cytosol] + H+ [cytosol] + phosphate [cytosol]. L-alanyl-L-glutamate transport via ABC system, periplasmatic, no gene assigned.
- L-alanylglycine [extracellular space] <-> L-alanylglycine [periplasm]. L-alanylglycine diffusion extracellular to periplasm, no gene assigned.
- L-alanylglycine [periplasm] + ATP [cytosol] + H2O [cytosol] -> ADP [cytosol] + L-alanylglycine [cytosol] + H+ [cytosol] + phosphate [cytosol]. L-alanylglycine transport via ABC system, periplasmatic, no gene assigned.
- L-alanyl-L-histidine [extracellular space] <-> L-alanyl-L-histidine [periplasm]. L-alanyl-L-histidine diffusion extracellular to periplasm, no gene assigned.
- L-alanyl-L-histidine [periplasm] + ATP [cytosol] + H2O [cytosol] -> ADP [cytosol] + L-alanyl-L-histidine [cytosol] + H+ [cytosol] + phosphate [cytosol]. L-alanyl-L-histidine transport via ABC system, periplasmatic, no gene assigned.
- L-alanyl-L-leucine [extracellular space] <-> L-alanyl-L-leucine [periplasm]. L-alanyl-L-leucine diffusion extracellular to periplasm, no gene assigned.
- L-alanyl-L-leucine [periplasm] + ATP [cytosol] + H2O [cytosol] -> ADP [cytosol] + L-alanyl-L-leucine [cytosol] + H+ [cytosol] + phosphate [cytosol]. L-alanyl-L-leucine transport via ABC system, periplasmatic, no gene assigned.
- L-alanyl-L-threonine [extracellular space] <-> L-alanyl-L-threonine [periplasm]. L-alanyl-L-threonine diffusion extracellular to periplasm, no gene assigned.
- L-alanyl-L-threonine [periplasm] + ATP [cytosol] + H2O [cytosol] -> ADP [cytosol] + L-alanyl-L-threonine [cytosol] + H+ [cytosol] + phosphate [cytosol]. L-alanyl-L-threonine transport via ABC system, periplasmatic, no gene assigned.
- D-alanine [extracellular space] <-> D-alanine [periplasm]. D-alanine diffusion extracellular to periplasm, no gene assigned.
- D-alanine [periplasm] + H+ [periplasm] <-> D-alanine [cytosol] + H+ [cytosol]. D-Alanine Transport via Proton Symport, periplasmatic, no gene assigned.
- L-alanine [extracellular space] <-> L-alanine [periplasm]. L-alanine diffusion extracellular to periplasm, no gene assigned.
- L-alanine [periplasm] <-> L-alanine [cytosol]. Transport of Alanine via Pat4, periplasmatic, no gene assigned.
- L-alanine [periplasm] + H+ [periplasm] -> L-alanine [cytosol] + H+ [cytosol]. L-alanine transport in via proton symport, periplasmatic, no gene assigned.
- Allantoin [extracellular space] <-> Allantoin [periplasm]. Allantoin diffusion extracellular to periplasm, no gene assigned.
- Allantoin [periplasm] + H+ [periplasm] <-> Allantoin [cytosol] + H+ [cytosol]. Allatoin transport in via proton symport, periplasmatic, no gene assigned.
- 7-Amino Nitrozepam [extracellular space] <-> 7-Amino Nitrozepam [periplasm]. 7-Amino Nitrozepam diffusion extracellular to periplasm, no gene assigned.
- L-arabinose [extracellular space] <-> L-arabinose [periplasm]. L-arabinose diffusion extracellular to periplasm, no gene assigned.
- L-arabinose [periplasm] + ATP [cytosol] + H2O [cytosol] -> ADP [cytosol] + L-arabinose [cytosol] + H+ [cytosol] + phosphate [cytosol]. L-arabinose transport via ABC system, periplasmatic (EC 3.6.3.17), no gene assigned.
- Arbutin [extracellular space] <-> Arbutin [periplasm]. Arbutin diffusion extracellular to periplasm, no gene assigned.
- Arbutin [periplasm] + Phosphoenolpyruvate [cytosol] -> Arbutin 6-phosphate [cytosol] + Pyruvate [cytosol]. arbutin transport via PEP:Pyr PTS, periplasmatic, no gene assigned.
- L-arginine [extracellular space] <-> L-arginine [periplasm]. L-arginine diffusion extracellular to periplasm, no gene assigned.
- L-arginine [periplasm] + Ornithine [cytosol] <-> L-arginine [cytosol] + Ornithine [periplasm]. Y+Lat2 Utilized Transport, periplasmatic, no gene assigned.
- ATP [cytosol] + H2O [cytosol] + Ornithine [periplasm] -> ADP [cytosol] + H+ [cytosol] + Ornithine [cytosol] + phosphate [cytosol]. ornithine transport via ABC system, periplasmatic (EC 3.6.3.21), no gene assigned.
- H+ [periplasm] + Ornithine [periplasm] <-> H+ [cytosol] + Ornithine [cytosol]. orntithine reversible transport in via proton symport, periplasmatic, no gene assigned.
- Ornithine [cytosol] + Putrescine [periplasm] <-> Ornithine [periplasm] + Putrescine [cytosol]. putrescine/ornithine antiporter, periplasmatic, no gene assigned.
- Ornithine [extracellular space] <-> Ornithine [periplasm]. Ornithine diffusion extracellular to periplasm, no gene assigned.
- L-aspartate [extracellular space] <-> L-aspartate [periplasm]. L-aspartate diffusion extracellular to periplasm, no gene assigned.
- L-aspartate [periplasm] + ATP [cytosol] + H2O [cytosol] -> ADP [cytosol] + L-aspartate [cytosol] + H+ [cytosol] + phosphate [cytosol]. L-aspartate transport via ABC system, periplasmatic (EC 3.6.3.21), no gene assigned.
- L-aspartate [periplasm] + 2 H+ [periplasm] -> L-aspartate [cytosol] + 2 H+ [cytosol]. Aspartate transport via proton symport (2 H) irreversible, periplasmatic, no gene assigned.
- L-aspartate [periplasm] + 3 H+ [periplasm] -> L-aspartate [cytosol] + 3 H+ [cytosol]. L-asparate transport via proton symport (3 H), periplasmatic, no gene assigned.
- (R)-3-hydroxybutyrate [extracellular space] <-> (R)-3-hydroxybutyrate [periplasm]. (R)-3-hydroxybutyrate diffusion extracellular to periplasm, no gene assigned.
- (R)-3-hydroxybutyrate [periplasm] <-> (R)-3-hydroxybutyrate [cytosol]. Transport of (R)-3-hydroxybutanoate [extraorganism-cytosol](passive), periplasmatic, no gene assigned.
- Benzamide [periplasm] + H+ [periplasm] <-> Benzamide [cytosol] + H+ [cytosol]. Benzamide transport via proton symport, periplasm, no gene assigned.
- benzoate [cytosol] -> benzoate [periplasm]. beta-glucuronidase reaction product export Benzoate, periplasmatic, no gene assigned.
- benzoate [extracellular space] <-> benzoate [periplasm]. benzoate diffusion extracellular to periplasm, no gene assigned.
- calcium(2+) [extracellular space] <-> calcium(2+) [periplasm]. calcium(2+) diffusion extracellular to periplasm (EC 3.6.3.8), no gene assigned.
- calcium(2+) [periplasm] + H+ [cytosol] -> calcium(2+) [cytosol] + H+ [periplasm]. Calcium transport via proton antiport, irreversible, periplasmatic, no gene assigned.
- Cob(I)alamin [extracellular space] <-> Cob(I)alamin [periplasm]. Cob(I)alamin diffusion extracellular to periplasm, no gene assigned.
- ATP [cytosol] + Cob(I)alamin [periplasm] + H2O [cytosol] -> ADP [cytosol] + Cob(I)alamin [cytosol] + H+ [cytosol] + phosphate [cytosol]. Cob(1)alamin transport via ABC system, periplasmatic (EC 3.6.3.33), no gene assigned.
- Cob(I)alamin [cytosol] -> Cob(I)alamin [periplasm]. Cobalamin secretion, periplasmatic, no gene assigned.
- Cob(II)alamin [extracellular space] <-> Cob(II)alamin [periplasm]. Cob(II)alamin diffusion extracellular to periplasm, no gene assigned.
- ATP [cytosol] + Cob(II)alamin [periplasm] + H2O [cytosol] -> ADP [cytosol] + Cob(II)alamin [cytosol] + H+ [cytosol] + phosphate [cytosol]. Cob(II)alamin transport via ABC system, periplasmatic, no gene assigned.
- ATP [cytosol] + Cadmium [cytosol] + H2O [cytosol] -> ADP [cytosol] + Cadmium [periplasm] + H+ [cytosol] + phosphate [cytosol]. cadmium transport out via ABC system, periplasmatic, no gene assigned.
- Cadmium [extracellular space] <-> Cadmium [periplasm]. Cadmium diffusion extracellular to periplasm, no gene assigned.
- L-cysteinylglycine [extracellular space] <-> L-cysteinylglycine [periplasm]. L-cysteinylglycine diffusion extracellular to periplasm, no gene assigned.
- ATP [cytosol] + L-cysteinylglycine [periplasm] + H2O [cytosol] -> ADP [cytosol] + L-cysteinylglycine [cytosol] + H+ [cytosol] + phosphate [cytosol]. L-cysteinylglycine transport via ABC system, periplasmatic, no gene assigned.
- Chloramphenicol [extracellular space] <-> Chloramphenicol [periplasm]. Chloramphenicol diffusion extracellular to periplasm, no gene assigned.
- Citrate [extracellular space] <-> Citrate [periplasm]. Citrate diffusion extracellular to periplasm, no gene assigned.
- Citrate [periplasm] + H+ [periplasm] -> Citrate [cytosol] + H+ [cytosol]. citrate transport in via proton symport, periplasmatic, no gene assigned.
- Citrate [periplasm] + Succinate [cytosol] <-> Citrate [cytosol] + Succinate [periplasm]. Citrate transport via succinate antiport, periplasmatic, no gene assigned.
- 2 H+ [periplasm] + Succinate [periplasm] -> 2 H+ [cytosol] + Succinate [cytosol]. succinate transport via proton symport (2 H), periplasmatic, no gene assigned.
- Succinate [cytosol] <-> Succinate [periplasm]. Succinate transport via diffusion, periplasmatic, no gene assigned.
- 3 H+ [periplasm] + Succinate [periplasm] -> 3 H+ [cytosol] + Succinate [cytosol]. Succintate transport via proton symport (3 H), periplasmatic, no gene assigned.
- Succinate [extracellular space] <-> Succinate [periplasm]. Succinate diffusion extracellular to periplasm, no gene assigned.
- Chloride [extracellular space] <-> Chloride [periplasm]. Chloride diffusion extracellular to periplasm, no gene assigned.
- Chloride [periplasm] <-> Chloride [cytosol]. Major Facilitator(MFS) TCDB:2.A.1.14.6, periplasmatic, no gene assigned.
- CO2 [extracellular space] <-> CO2 [periplasm]. carbon dioxide diffusion extracellular to periplasm, no gene assigned.
- CO2 [periplasm] <-> CO2 [cytosol]. CO2 Transporter via Diffusion, periplasmatic, no gene assigned.
- Co2+ [extracellular space] <-> Co2+ [periplasm]. Co2+ diffusion extracellular to periplasm, no gene assigned.
- Co2+ [cytosol] <-> Co2+ [periplasm]. cobalt transport in/out via permease (no H+), periplasmatic, no gene assigned.
- L-Carnitine [extracellular space] <-> L-Carnitine [periplasm]. L-Carnitine diffusion extracellular to periplasm, no gene assigned.
- L-Carnitine [periplasm] + gamma-butyrobetaine [cytosol] <-> L-Carnitine [cytosol] + gamma-butyrobetaine [periplasm]. Carnitine/butyrobetaine antiporter, periplasmatic, no gene assigned.
- gamma-butyrobetaine [extracellular space] <-> gamma-butyrobetaine [periplasm]. gamma-butyrobetaine diffusion extracellular to periplasm, no gene assigned.
- cytosine [extracellular space] <-> cytosine [periplasm]. cytosine diffusion extracellular to periplasm, no gene assigned.
- cytosine [periplasm] + H+ [periplasm] -> cytosine [cytosol] + H+ [cytosol]. cytosine transport in via proton symport, periplasmatic, no gene assigned.
- crotonobetaine [extracellular space] <-> crotonobetaine [periplasm]. crotonobetaine diffusion extracellular to periplasm, no gene assigned.
- crotonobetaine [cytosol] -> crotonobetaine [periplasm]. Crotonobetaine transport, periplasmatic, no gene assigned.
- Cu2+ [extracellular space] <-> Cu2+ [periplasm]. Cu2+ diffusion extracellular to periplasm, no gene assigned.
- ATP [cytosol] + Cu2+ [periplasm] + H2O [cytosol] -> ADP [cytosol] + Cu2+ [cytosol] + H+ [cytosol] + phosphate [cytosol]. Copper transport via ABC system, periplasmatic, no gene assigned.
- ATP [cytosol] + Cu2+ [cytosol] + H2O [cytosol] -> ADP [cytosol] + Cu2+ [periplasm] + H+ [cytosol] + phosphate [cytosol]. Copper export via ATPase, periplasmatic, no gene assigned.
- L-cysteine [extracellular space] <-> L-cysteine [periplasm]. L-cysteine diffusion extracellular to periplasm, no gene assigned.
- L-cysteine [periplasm] + H+ [periplasm] <-> L-cysteine [cytosol] + H+ [cytosol]. L-cysteine reversible transport via proton symport, periplasmatic, no gene assigned.
- Clonazepam [extracellular space] <-> Clonazepam [periplasm]. Clonazepam diffusion extracellular to periplasm, no gene assigned.
- Gemcitabine [extracellular space] <-> Gemcitabine [periplasm]. Gemcitabine diffusion extracellular to periplasm, no gene assigned.
- Gemcitabine + H2O + H+ -> 2,2-Difluorodeoxyuridine + Ammonium in the periplasm. Cytidine Deaminase (Gemcitabine), periplasmatic, no gene assigned.
- 2,2-Difluorodeoxyuridine [extracellular space] <-> 2,2-Difluorodeoxyuridine [periplasm]. 2,2-Difluorodeoxyuridine diffusion extracellular to periplasm, no gene assigned.
- Dimethyl sulfoxide [extracellular space] <-> Dimethyl sulfoxide [periplasm]. Dimethyl sulfoxide diffusion extracellular to periplasm, no gene assigned.
- Dimethyl sulfide [extracellular space] <-> Dimethyl sulfide [periplasm]. Dimethyl sulfide diffusion extracellular to periplasm, no gene assigned.
- 2-deoxy-D-ribose [extracellular space] <-> 2-deoxy-D-ribose [periplasm]. 2-deoxy-D-ribose diffusion extracellular to periplasm, no gene assigned.
- ATP [cytosol] + 2-deoxy-D-ribose [periplasm] + H2O [cytosol] -> ADP [cytosol] + 2-deoxy-D-ribose [cytosol] + H+ [cytosol] + phosphate [cytosol]. Deoxyribose transport via ABC system, periplasmatic, no gene assigned.
- Ethanolamine [extracellular space] <-> Ethanolamine [periplasm]. etha[c] diffusion extracellular to periplasm, no gene assigned.
- Ethanolamine [periplasm] + H+ [periplasm] -> Ethanolamine [cytosol] + H+ [cytosol]. Ethanolamine transport in via proton symport, periplasmatic, no gene assigned.
- Ethanol [extracellular space] <-> Ethanol [periplasm]. ethanol diffusion extracellular to periplasm, no gene assigned.
- Ethanol [periplasm] + H+ [periplasm] <-> Ethanol [cytosol] + H+ [cytosol]. ethanol reversible transport via proton symport, periplasmatic, no gene assigned.
- 5-Fluorocytosine [extracellular space] <-> 5-Fluorocytosine [periplasm]. 5-Fluorocytosine diffusion extracellular to periplasm, no gene assigned.
- 5-Fluorocytosine [periplasm] <-> 5-Fluorocytosine [cytosol]. 5-fluorocytosine transport via Faciliated Diffusion, periplasmatic, no gene assigned.
- Fe2+ [extracellular space] <-> Fe2+ [periplasm]. Fe2+ diffusion extracellular to periplasm, no gene assigned.
- ATP [cytosol] + Fe2+ [periplasm] + H2O [cytosol] -> ADP [cytosol] + Fe2+ [cytosol] + H+ [cytosol] + phosphate [cytosol]. iron (II) transport via ABC system, periplasmatic, no gene assigned.
- Fe3+ [extracellular space] <-> Fe3+ [periplasm]. Fe3+ diffusion extracellular to periplasm, no gene assigned.
- ATP [cytosol] + Fe3+ [periplasm] + H2O [cytosol] -> ADP [cytosol] + Fe3+ [cytosol] + H+ [cytosol] + phosphate [cytosol]. iron (III) transport via ABC system, periplasmatic (EC 3.6.3.30), no gene assigned.
- Ferrichrome [extracellular space] <-> Ferrichrome [periplasm]. Ferrichrome diffusion extracellular to periplasm, no gene assigned.
- ATP [cytosol] + Ferrichrome [periplasm] + H2O [cytosol] -> ADP [cytosol] + Ferrichrome [cytosol] + H+ [cytosol] + phosphate [cytosol]. Ferrichrome transport via ABC module, periplasmatic (EC 3.6.3.34), no gene assigned.
- Formate [extracellular space] <-> Formate [periplasm]. Formate diffusion extracellular to periplasm, no gene assigned.
- Formate [periplasm] + H+ [periplasm] <-> Formate [cytosol] + H+ [cytosol]. formate transport in via proton symport, periplasmatic, no gene assigned.
- D-Fructose [extracellular space] <-> D-Fructose [periplasm]. D-Fructose diffusion extracellular to periplasm, no gene assigned.
- D-Fructose [periplasm] + Phosphoenolpyruvate [cytosol] -> D-Fructose 1-phosphate [cytosol] + Pyruvate [cytosol]. D-fructose transport via PEP:Pyr PTS, periplasmatic, no gene assigned.
- L-Fucose 1-phosphate [extracellular space] <-> L-Fucose 1-phosphate [periplasm]. L-Fucose 1-phosphate diffusion extracellular to periplasm, no gene assigned.
- L-Fucose 1-phosphate [periplasm] + 2 phosphate [cytosol] <-> L-Fucose 1-phosphate [cytosol] + 2 phosphate [periplasm]. Fucose 1-phosphate transport via phosphate antiport, periplasmatic, no gene assigned.
- L-fucose [extracellular space] <-> L-fucose [periplasm]. L-fucose diffusion extracellular to periplasm, no gene assigned.
- 2 L-fucose [periplasm] + H+ [periplasm] <-> 2 L-fucose [cytosol] + H+ [cytosol]. L-fucose transport via proton symport (2 per proton), periplasmatic, no gene assigned.
- Fumarate [extracellular space] <-> Fumarate [periplasm]. Fumarate diffusion extracellular to periplasm, no gene assigned.
- Fumarate [periplasm] + 2 H+ [periplasm] -> Fumarate [cytosol] + 2 H+ [cytosol]. Fumarate transport via proton symport (2 H), periplasmatic, no gene assigned.
- Fumarate [periplasm] + H+ [periplasm] <-> Fumarate [cytosol] + H+ [cytosol]. fumarate reversible transport via symport, periplasmatic, no gene assigned.
- D-Glucose 6-phosphate [extracellular space] <-> D-Glucose 6-phosphate [periplasm]. D-Glucose 6-phosphate diffusion extracellular to periplasm, no gene assigned.
- D-Glucose 6-phosphate [periplasm] + 2 phosphate [cytosol] -> D-Glucose 6-phosphate [cytosol] + 2 phosphate [periplasm]. Glucose-6-phosphate transport via phosphate antiport, periplasmatic, no gene assigned.
- D-Galactonate [extracellular space] <-> D-Galactonate [periplasm]. D-Galactonate diffusion extracellular to periplasm, no gene assigned.
- D-Galactonate [periplasm] + H+ [periplasm] <-> D-Galactonate [cytosol] + H+ [cytosol]. D-galactonate transport via proton symport, reversible, periplasmatic, no gene assigned.
- D-Galactarate [extracellular space] <-> D-Galactarate [periplasm]. D-Galactarate diffusion extracellular to periplasm, no gene assigned.
- D-Galactarate [periplasm] + H+ [periplasm] <-> D-Galactarate [cytosol] + H+ [cytosol]. galactarate transport in via proton symport, periplasmatic, no gene assigned.
- galactitol [extracellular space] <-> galactitol [periplasm]. galactitol diffusion extracellular to periplasm, no gene assigned.
- galactitol [periplasm] + Phosphoenolpyruvate [cytosol] -> Galactitol 1-phosphate [cytosol] + Pyruvate [cytosol]. Galactitol transport via PEP:Pyr PTS, periplasmatic, no gene assigned.
- D-Galacturonate [cytosol] + H+ [cytosol] <-> D-Galacturonate [periplasm] + H+ [periplasm]. galacturonate transport in via proton symport, periplasmatic, no gene assigned.
- D-Galacturonate [extracellular space] <-> D-Galacturonate [periplasm]. D-Galacturonate diffusion extracellular to periplasm, no gene assigned.
- D-Galactose [extracellular space] <-> D-Galactose [periplasm]. D-Galactose diffusion extracellular to periplasm, no gene assigned.
- ATP [cytosol] + D-Galactose [periplasm] + H2O [cytosol] -> ADP [cytosol] + D-Galactose [cytosol] + H+ [cytosol] + phosphate [cytosol]. D-galactose transport via ABC system, periplasmatic (EC 3.6.3.17), no gene assigned.
- D-Galactose [periplasm] + 2 H+ [periplasm] <-> D-Galactose [cytosol] + 2 H+ [cytosol]. D-Galactose Transport via Proton Symport, periplasmatic, no gene assigned.
- D-Glucosamine [extracellular space] <-> D-Glucosamine [periplasm]. D-Glucosamine diffusion extracellular to periplasm, no gene assigned.
- D-Glucosamine [periplasm] + Phosphoenolpyruvate [cytosol] -> D-Glucosamine 6-phosphate [cytosol] + Pyruvate [cytosol]. D-glucosamine transport via PEP:Pyr PTS, periplasmatic, no gene assigned.
- D-Glucosamine [periplasm] + H+ [periplasm] <-> D-Glucosamine [cytosol] + H+ [cytosol]. glucosamine transport (proton symport), periplasmatic, no gene assigned.
- gamma-butyrobetaine [cytosol] -> gamma-butyrobetaine [periplasm]. gamma-butyrobetaine transport, periplasmatic, no gene assigned.
- glycolaldehyde [extracellular space] <-> glycolaldehyde [periplasm]. glycolaldehyde diffusion extracellular to periplasm, no gene assigned.
- glycolaldehyde [periplasm] <-> glycolaldehyde [cytosol]. Glycoaldehydye reversible transport, periplasmatic, no gene assigned.
- D-gluconate [extracellular space] <-> D-gluconate [periplasm]. D-gluconate diffusion extracellular to periplasm, no gene assigned.
- D-gluconate [periplasm] + H+ [periplasm] <-> D-gluconate [cytosol] + H+ [cytosol]. D-gluconate transport via proton symport, reversible, periplasmatic, no gene assigned.
- D-glucarate(2-) [extracellular space] <-> D-glucarate(2-) [periplasm]. D-glucarate(2-) diffusion extracellular to periplasm, no gene assigned.
- D-glucarate(2-) [periplasm] + H+ [periplasm] <-> D-glucarate(2-) [cytosol] + H+ [cytosol]. glucarate transport in via proton symport, periplasmatic, no gene assigned.
- D-glucuronate [extracellular space] <-> D-glucuronate [periplasm]. D-glucuronate diffusion extracellular to periplasm, no gene assigned.
- D-glucuronate [periplasm] + H+ [periplasm] <-> D-glucuronate [cytosol] + H+ [cytosol]. glucuronate transport in via proton symport, periplasmatic, no gene assigned.
- D-glucose [extracellular space] <-> D-glucose [periplasm]. D-glucose diffusion extracellular to periplasm, no gene assigned.
- ATP [cytosol] + D-glucose [periplasm] + H2O [cytosol] -> ADP [cytosol] + D-glucose [cytosol] + H+ [cytosol] + phosphate [cytosol]. D-glucose transport via ABC system, periplasmatic (EC 3.6.3.17), no gene assigned.
- D-glucose [periplasm] + Phosphoenolpyruvate [cytosol] -> D-Glucose 6-phosphate [cytosol] + Pyruvate [cytosol]. D-glucose transport via PEP:Pyr PTS, periplasmatic, no gene assigned.
- D-glucose [periplasm] + H+ [periplasm] -> D-glucose [cytosol] + H+ [cytosol]. D-glucose transport in via proton symport, periplasmatic, no gene assigned.
- L-glutamine [extracellular space] <-> L-glutamine [periplasm]. L-glutamine diffusion extracellular to periplasm, no gene assigned.
- ATP [cytosol] + L-glutamine [periplasm] + H2O [cytosol] -> ADP [cytosol] + L-glutamine [cytosol] + H+ [cytosol] + phosphate [cytosol]. L-glutamine transport via ABC system, periplasmatic (EC 3.6.3.21), no gene assigned.
- L-glutamate [extracellular space] <-> L-glutamate [periplasm]. L-glutamate diffusion extracellular to periplasm, no gene assigned.
- ATP [cytosol] + L-glutamate [periplasm] + H2O [cytosol] -> ADP [cytosol] + L-glutamate [cytosol] + H+ [cytosol] + phosphate [cytosol]. L-glutamate transport via ABC system, periplasmatic (EC 3.6.3.21), no gene assigned.
- L-glutamate [periplasm] + H+ [periplasm] <-> L-glutamate [cytosol] + H+ [cytosol]. L-glutamate transport via proton symport, reversible, periplasmatic, no gene assigned.
- L-glutamate [periplasm] + Sodium [periplasm] -> L-glutamate [cytosol] + Sodium [cytosol]. Major Facilitator (Mfs) Tcdb:2.A.18.6.3, periplasmatic, no gene assigned.
- Glycyl-L-asparagine [extracellular space] <-> Glycyl-L-asparagine [periplasm]. Glycyl-L-asparagine diffusion extracellular to periplasm, no gene assigned.
- ATP [cytosol] + Glycyl-L-asparagine [periplasm] + H2O [cytosol] -> ADP [cytosol] + Glycyl-L-asparagine [cytosol] + H+ [cytosol] + phosphate [cytosol]. Glycyl-L-asparagine transport via ABC system, periplasmatic, no gene assigned.
- Glycyl-L-aspartate [extracellular space] <-> Glycyl-L-aspartate [periplasm]. Glycyl-L-aspartate diffusion extracellular to periplasm, no gene assigned.
- ATP [cytosol] + Glycyl-L-aspartate [periplasm] + H2O [cytosol] -> ADP [cytosol] + Glycyl-L-aspartate [cytosol] + H+ [cytosol] + phosphate [cytosol]. Glycyl-L-aspartate transport via ABC system, periplasmatic, no gene assigned.
- glycine betaine [extracellular space] <-> glycine betaine [periplasm]. glycine betaine diffusion extracellular to periplasm, no gene assigned.
- ATP [cytosol] + glycine betaine [periplasm] + H2O [cytosol] -> ADP [cytosol] + glycine betaine [cytosol] + H+ [cytosol] + phosphate [cytosol]. Glycine betaine transport via ABC system, periplasmatic, no gene assigned.
- Glycerol 3-phosphate [extracellular space] <-> Glycerol 3-phosphate [periplasm]. Glycerol 3-phosphate diffusion extracellular to periplasm, no gene assigned.
- ATP [cytosol] + Glycerol 3-phosphate [periplasm] + H2O [cytosol] -> ADP [cytosol] + Glycerol 3-phosphate [cytosol] + H+ [cytosol] + phosphate [cytosol]. sn-Glycerol 3-phosphate transport via ABC system, periplasmatic (EC 3.6.3.20), no gene assigned.
- Glycerol 3-phosphate [periplasm] + H+ [periplasm] -> Glycerol 3-phosphate [cytosol] + H+ [cytosol]. glycerol-3-phosphate transport in via proton symport irreversible, periplasmatic, no gene assigned.